One subsystem of model1 (xw685813-arch/ecixeh674), a genome-scale metabolic model of an organism or community that the file does not name: 7 reactions and 5 genes.
The model file names no subsystems; reactions are grouped by the subsystem or pathway that their identifiers have in BiGG, VMH, KEGG or MetaCyc, so a group may be only a fragment of its pathway.

- ATP + Toxopyrimidine -> ADP + H+ + 4-Amino-5-phosphomethyl-2-methylpyrimidine in the cytosol. ATP:4-amino-5-hydroxymethyl-2-methylpyrimidine 5-phosphotransferase (EC 2.7.1.49), encoded by yuan-3zusi.CDS.2938.
- ATP + H+ + 4-Amino-5-phosphomethyl-2-methylpyrimidine -> ADP + 4-Amino-2-methyl-5-diphosphomethylpyrimidine in the cytosol. ATP:4-amino-2-methyl-5-phosphomethylpyrimidine phosphotransferase (EC 2.7.4.7), encoded by yuan-3zusi.CDS.2938.
- 4-Methyl-5--2-phosphoethyl-thiazole + 4-Amino-2-methyl-5-diphosphomethylpyrimidine -> PPi + Thiamine phosphate in the cytosol. 2-methyl-4-amino-5-hydroxymethylpyrimidine-diphosphate:4-methyl-5-(2-phosphoethyl)-thiazole 2-methyl-4-aminopyridine-5-methenyltransferase (EC 2.5.1.3), encoded by yuan-3zusi.CDS.1124.
- 2 H+ + 4-Amino-2-methyl-5-diphosphomethylpyrimidine + 2-(2-Carboxy-4-methylthiazol-5-yl)ethyl phosphate -> CO2 + PPi + Thiamine phosphate in the cytosol. thiamine-phosphate diphosphorylase (EC 2.5.1.3), encoded by yuan-3zusi.CDS.1124.
- S-Adenosyl-L-methionine + AIR <-> Formate + L-Methionine + H+ + CO + 4-Amino-5-phosphomethyl-2-methylpyrimidine + 5'-Deoxyadenosine in the cytosol. thiC (gene name) (EC 4.1.99.17), encoded by yuan-3zusi.CDS.2681.
- ATP + Thiamin -> AMP + TPP + H+ in the cytosol. ATP:thiamine diphosphotransferase (EC 2.7.6.2), encoded by yuan-3zusi.CDS.403.
- Pyruvate + H+ + Glyceraldehyde3-phosphate -> CO2 + 1-deoxy-D-xylulose5-phosphate in the cytosol. 1-Deoxy-D-xylulose-5-phosphate pyruvate-lyase (carboxylating) (EC 2.2.1.7), encoded by yuan-3zusi.CDS.1457.

Subsystem: Thiamine metabolism